GCA_025147485.1 (dienerlab/2026_strain_course): L-tyrosine biosynthesis I
Organism: an organism or community that the file does not name
14 reactions and 3 genes.

- Chorismate → Prephenate in the cytosol. Chorismate pyruvatemutase (EC 5.4.99.5), encoded by CP102263_1_155.
- NAD + Prephenate → CO2 + NADH + p-hydroxyphenylpyruvate in the cytosol. Prephenate:NAD+ oxidoreductase(decarboxylating) (EC 1.3.1.12), encoded by CP102263_1_155.
- 2-Oxoglutarate + L-Tyrosine ⇌ L-Glutamate + p-hydroxyphenylpyruvate in the cytosol. L-Tyrosine:2-oxoglutarate aminotransferase (EC 2.6.1.1, 2.6.1.57, 2.6.1.27), encoded by CP102263_1_2153 or CP102263_1_382.
- 2-Oxoglutarate + L-Aspartate ⇌ L-Glutamate + Oxaloacetate in the cytosol. L-Aspartate:2-oxoglutarate aminotransferase (EC 2.6.1.1, 2.6.1.57, 2.6.1.27), encoded by CP102263_1_2153 or CP102263_1_382.
- 2-Oxoglutarate + L-Tryptophan ⇌ L-Glutamate + Indolepyruvate in the cytosol. L-Tryptophan:2-oxoglutarate aminotransferase (EC 2.6.1.1, 2.6.1.57, 2.6.1.27), encoded by CP102263_1_2153 or CP102263_1_382.
- 2-Oxoglutarate + L-Phenylalanine ⇌ L-Glutamate + Phenylpyruvate in the cytosol. L-Phenylalanine:2-oxoglutarate aminotransferase (EC 2.6.1.1, 2.6.1.57, 2.6.1.27), encoded by CP102263_1_2153 or CP102263_1_382.
- 2-Oxoglutarate + L-Cysteine ⇌ L-Glutamate + Mercaptopyruvate in the cytosol. L-Cysteine:2-oxoglutarate aminotransferase (EC 2.6.1.1, 2.6.1.57, 2.6.1.27), encoded by CP102263_1_2153 or CP102263_1_382.
- 2-Oxoglutarate + L-Cysteate ⇌ L-Glutamate + 3-Sulfopyruvate in the cytosol. L-Cysteate:2-oxoglutarate aminotransferase (EC 2.6.1.1, 2.6.1.57, 2.6.1.27), encoded by CP102263_1_2153 or CP102263_1_382.
- 2-Oxoglutarate + 3-Sulfinoalanine ⇌ L-Glutamate + 3-Sulfinopyruvate in the cytosol. 3-Sulfino-L-alanine:2-oxoglutarate aminotransferase (EC 2.6.1.1, 2.6.1.57, 2.6.1.27), encoded by CP102263_1_2153 or CP102263_1_382.
- 2-Oxoglutarate + 5-Hydroxy-L-tryptophan ⇌ L-Glutamate + 5-Hydroxyindolepyruvate in the cytosol. 5-Hydroxy-L-tryptophan:2-oxoglutarate aminotransferase (EC 2.6.1.1, 2.6.1.57, 2.6.1.27), encoded by CP102263_1_2153 or CP102263_1_382.
- L-Glutamate + 4-methylthio 2-oxobutyrate ⇌ 2-Oxoglutarate + L-Methionine in the cytosol. 2-keto-4-methylthiobutyrate transamination (EC 2.6.1.1, 2.6.1.57, 2.6.1.27), encoded by CP102263_1_2153 or CP102263_1_382.
- 2-Oxoglutarate + (2S,4R)-2-amino-4-hydroxypentanedioate ⇌ L-Glutamate + (2R)-2-hydroxy-4-oxopentanedioate in the cytosol. L-erythro-4-Hydroxyglutamate:2-oxoglutarate aminotransferase (EC 2.6.1.1, 2.6.1.57, 2.6.1.27), encoded by CP102263_1_2153 or CP102263_1_382.
- L-Tyrosine + 4-methylthio 2-oxobutyrate ⇌ L-Methionine + p-hydroxyphenylpyruvate in the cytosol. methionine aminotransferase (EC 2.6.1.1, 2.6.1.57, 2.6.1.5, 2.6.1.27), encoded by CP102263_1_2153 or CP102263_1_382.
- Oxaloacetate + Pretyrosine ⇌ L-Aspartate + Prephenate in the cytosol. L-arogenate:2-oxoglutarate aminotransferase (EC 2.6.1.1, 2.6.1.57, 2.6.1.27), encoded by CP102263_1_2153 or CP102263_1_382.